pair10_40-400REF (csiro/PLUM): Tyrosine, Tryptophan, and Phenylalanine Metabolism
Organism: Pseudomonas aeruginosa PAO1
3 reactions and 2 genes.
The model file names no subsystems; reactions are grouped by the subsystem or pathway that their identifiers have in BiGG, VMH, KEGG or MetaCyc, so a group may be only a fragment of its pathway.

- 5-O-(1-Carboxyvinyl)-3-phosphoshikimate => Chorismate + Phosphate in the cytosol. chorismate synthase (EC 4.2.3.5), encoded by aroC.
- Prephenate + H+ => CO2 + Phenylpyruvate + H2O in the cytosol. prephenate dehydratase (EC 4.2.1.51, 4.2.1.91), encoded by pheA.
- N-(5-Phospho-D-ribosyl)anthranilate => 1-(2-Carboxyphenylamino)-1-deoxy-D-ribulose 5-phosphate in the cytosol. Phosphoribosylanthranilate isomerase (irreversible) (EC 5.3.1.24), no gene assigned. Rhea http://identifiers.org/rhea/21540, http://identifiers.org/rhea/21541.

Genes: aroC, pheA